Sphingolipid metabolism in Acetobacter pasteurianus IFO 3283-07
Subsystem of Path2Models BMID000000141586, a genome-scale metabolic model of Acetobacter pasteurianus IFO 3283-07. It holds 2 reactions and 1 gene.
The model assigns no subsystems; reactions are grouped by the KEGG pathway of their KEGG reaction, so a group may be only a fragment of its pathway. Arrows are two-way because the pipeline did not curate directions.

reaction | equation | compartment | EC | gene rule | PMID
UDP-glucose:N-acylsphingosine D-glucosyltransferase | H(+) + UDP + beta-D-glucosyl-(1<->1)-ceramide ⇌ N-acylsphingosine + UDP-D-glucose(2-) | intracellular | 2.4.1.80 | APA07_03950 | -
D-Glucosyl-N-acylsphingosine glucohydrolase | H2O + beta-D-glucosyl-(1<->1)-ceramide ⇌ N-acylsphingosine + D-glucopyranose | intracellular | 3.2.1.45, 3.2.1.62 | APA07_03950 | -